Exchange/demand reaction in Shigella flexneri 1485 80
Subsystem of AGORA2 Shigella flexneri 1485 80, a genome-scale metabolic model of Shigella flexneri 1485 80, version 2.01. It holds 530 reactions and 100 genes.

1. Demand for ATP, Cytosolic (DM_atp_c_)
   ATP + Water -> ADP + proton + hydrogenphosphate  (cytosol)
   MetaNetX MNXR892

2. DNA replication (dreplication)
   -> DNA replication  (cytosol)
   Genes: SF148580_RS14705 and SF148580_RS06380 and unknown gene and SF148580_RS21560 and SF148580_RS22220 and SF148580_RS18420 and unknown gene and SF148580_RS03125 and unknown genes and SF148580_RS01795 and unknown gene and SF148580_RS18460 and SF148580_RS22235 and (SF148580_RS07405 or SF148580_RS26930) and SF148580_RS13800 and (SF148580_RS19970 or SF148580_RS00190) and unknown gene and (SF148580_RS18220 or SF148580_RS22595) and unknown gene and SF148580_RS03720 and SF148580_RS22225 and unknown gene

3. Protein biosynthesis (pbiosynthesis)
   -> Protein biosynthesis  (cytosol)
   Genes: SF148580_RS24475 and SF148580_RS10755 and SF148580_RS24535 and SF148580_RS13100 and SF148580_RS01815 and SF148580_RS24540 and SF148580_RS24120 and SF148580_RS24500 and SF148580_RS24365 and SF148580_RS24525 and SF148580_RS24510 and SF148580_RS09030 and SF148580_RS24360 and SF148580_RS22710 and SF148580_RS24455 and SF148580_RS03325 and SF148580_RS25955 and SF148580_RS19265 and SF148580_RS16975 and SF148580_RS18225 and SF148580_RS24470 and SF148580_RS24550 and unknown gene and SF148580_RS24490 and SF148580_RS10095 and SF148580_RS24465 and SF148580_RS15240 and SF148580_RS24415 and SF148580_RS11230 and SF148580_RS18960 and SF148580_RS24495 and unknown gene and SF148580_RS24480 and SF148580_RS22715 and SF148580_RS05405 and SF148580_RS01720 and SF148580_RS12670 and unknown gene and SF148580_RS25970 and SF148580_RS24505 and SF148580_RS24585 and SF148580_RS20560 and SF148580_RS19065 and SF148580_RS20550 and SF148580_RS24430 and SF148580_RS16960 and SF148580_RS24485 and SF148580_RS19270 and SF148580_RS25965 and SF148580_RS25150 and SF148580_RS24530 and SF148580_RS24445 and SF148580_RS24460 and SF148580_RS20860 and SF148580_RS16570 and SF148580_RS14665 and SF148580_RS23120 and unknown gene and SF148580_RS24515 and SF148580_RS01060 and SF148580_RS22215 and SF148580_RS09015 and SF148580_RS24425 and SF148580_RS20555 and SF148580_RS03710 and SF148580_RS24435 and SF148580_RS23125 and SF148580_RS17270 and SF148580_RS19070 and unknown gene and SF148580_RS09045 and SF148580_RS06330 and SF148580_RS24440 and SF148580_RS24420 and SF148580_RS01045 and SF148580_RS09040 and SF148580_RS24450

4. RNA transcription (rtranscription)
   -> RNA transcription  (cytosol)
   Genes: SF148580_RS15550 and unknown gene and SF148580_RS18980 and unknown gene and SF148580_RS24545 and unknown gene and SF148580_RS18215 and SF148580_RS16965 and SF148580_RS18280 and SF148580_RS20540 and SF148580_RS20545 and SF148580_RS22210 and SF148580_RS14290

Boundary reactions, cytosol, leaves the system: 4-Hydroxy-benzyl alcohol; 5-deoxyribose; 5-Methylthio-D-ribose; S-Adenosyl-4-methylthio-2-oxobutanoate; Hydroquinone; Sodium; Biotin; 5-Deoxyadenosine; [ThiS protein].

Boundary reactions, cytosol, both ways: 4,5-dihydroxy-2,3-pentanedione; Produced biomass; Sulfur; Thiocarboxy-[ThiS protein].

Boundary reactions, extracellular space, both ways: 1-hydroxy S-ibuprofen; 1-hydroxy S-ibuprofen-glucuronide; 1-OH-midazolam-glucuronide; 1-OH-midazolam; 2-Dehydro-3-deoxy-D-gluconate; 2-Demethylmenaquinone 8; 2-hydroxy-atorvastatin-acid / ortho-hydroxy-atorvastatin acid; 2-hydroxy-atorvastatin-acyl-glucuronide; 2-hydroxy-atorvastatin-lactone / ortho-hydroxy-atorvastatin lactone; 2-hydroxy-atorvastatin-lactone-glucuronide; 2-hydroxy-S-ibuprofen; 2-hydroxy S-ibuprofen-glucuronide; 2-Hydroxycarbamazepine; 2-Hydroxy Carbamazepine Glucuronide; 2-Hydroxymetronidazole; 2-Hydroxymetronidazole Glucuronide; (3,4-dihydroxyphenyl)acetate; L-dopa; 3-hydroxy S-ibuprofen; 3-hydroxy S-ibuprofen-glucuronide; 3-Hydroxyphenylacetate; 3-methoxy-acetaminophen; 3-Hydroxycarbamazepine; 3-Hydroxy Carbamazepine Glucuronide; 3-Hydroxydesloratadine; 3-Hydroxydesloratadine Glucuronide; 3-Hydroxy N-Desethylamiodarone (3-Hydroxy_MDEA) (M8); 3-Hydroxy N-Desethylamiodarone Glucuronide (3-Hydroxy_MDEA_Glc) (M15); 3-Hydroxymorphinan; 3-Hydroxymorphinan O-Glucuronide; 4-Aminobutanoate; 4-Dehydroxytempol; 4-Dehydroxytempol 1-O-Glucuronide; 4-OH-midazolam-glucuronide; 4-Hydroxydiclofenac; 4-Hydroxydiclofenac Glucuronide; 4-Hydroxybenzyl Ketoprofen; 4-Hydroxybenzyl Ketoprofen Glucuronide; 4-Hydroxy Levamisole (M1); 4-Hydroxy Levamisole Glucuronide; 4-Hydroxymethamphetamine; 4-Hydroxymethamphetamine Glucuronide; 4-Hydroxypropanolol; 4-Hydroxypropranolol Glucuronide; 4-Hydroxytriazolam; 4-Hydroxy Triazolam Glucuronide; 4-Hydroxyvoriconazole; 4-Hydroxyvoriconazole Glucuronide; 4-OH-midazolam; 5-Fluorouracil; 5-Hydroxy-Sulfapyridine; 5-Hydroxy-Sulfapyridine-O-Glucuronide; 5-hydroxy-fluvastatin; 5-hydroxy-fluvastatin-glucuronide; 6-beta-OH-gliclazide; 6-beta-OH-gliclazide-glucuronide; 6-hydroxy-fluvastatin; 6-hydroxy-fluvastatin-glucuronide; 7-Aminoclonazepam; 7-beta-OH-gliclazide; 7-beta-OH-gliclazide-glucuronide; 7-hydroxy-Efavirenz; 7-hydroxy-Efavirenz Glucuronide; 8,14-Dihydroxyefavirenz; 8,14-Dihydroxyefavirenz Glucuronide; 8-hydroxy-Efavirenz; 8-hydroxy-Efavirenz Glucuronide; L-cysteate(1-); N-Hydroxylated Phenacetin; N-Hydroxylated Phenacetin Glucuronide; R-6-Hydroxywarfarin; R-6-Hydroxywarfarin Glucuronate; R-7-Hydroxywarfarin; R-7-Hydroxy Warfarin Glucuronate; R-8-Hydroxywarfarin; R-8-Hydroxywarfarin Glucuronate; S-4-Hydroxywarfarin; S-4-Hydroxywarfarin Glucuronate; S-6-Hydroxywarfarin; S-6-Hydroxywarfarin Glucuronate; Acetate; Acetyl 4-Aminobenzoylglycine; Acetyl 4-Aminobenzoylglycine Glucuronide; Acetaldehyde; N-acetyl-D-glucosamine; acetaminophen/ paracetamol; Acetaminophen Glucuronide; Acetaminophen glucuronide; N-acetylneuraminate; Adenine; Adenosine; Adenosylcobalamin; 2-Oxoglutarate; D-alanine; L-alanine; L-alanyl-L-aspartate; L-alanyl-L-glutamine; L-alanyl-L-glutamate; L-alanylglycine; L-alanyl-L-histidine; L-alanyl-L-leucine; L-alanyl-L-threonine; 4-Hydroxyalprazolam; 4-Hydroxyalprazolam Glucuronide; Alpha-Hydroxyalprazolam; Alpha-Hydroxyalprazolam Glucuronide; Desmethylalfentanil (AM14); Desmethylalfentanil Glucuronide (AM14 Glucuronide); AM1c (cyclosporine); AM1c-glucuronide (cyclosporine); N-(4-Hydroxyphenyl)Propanamide (AM5); N-(4-Hydroxyphenyl)Propanamide Glucuronide (AM5 Glucuronide); Desmethylnoralfentanil (AM6); Desmethylnoralfentanil Glucuronide (AM6 Glucuronide); Amiodarone; Carboxylamiodarone (M12); Carboxylamiodarone Glucuronide (M19); Amiodarone Glucuronide (M16); 4-Aminobenzoylglycine; 4-Aminobenzoylglycine Glucuronide; Oxidation Product Of M3 M6; Amantadine M6 Glucuronide; 7-Amino Nitrozepam; L-arabinose; Arbutin; L-arginine; arsenite; arsenate; L-aspartate; atorvastatin-acid; atorvastatin-acyl-glucuronide / G2; atorvastatin-ether-glucuronide -G1; atorvastatin-lactone; atorvastatin-lactone-ether-glucuronide / G3; (Bis-(P-Hydroxyphenyl)-Pyridyl-2-Methane; Bis-(P-Hydroxy-Phenyl)-Pyridyl-2-Methane Glucuronide; BILR 355; BILR M10; BILR M12; BILR M14; BILR M15; BILR M16; BILR M7; Bosentan; Bosentan Glucuronide; Biotin; butanesulfonate; benzoate; Benzoic Acid Glucuronide; Benzamide.

Boundary reactions, extracellular space, both ways: calcium(2+); S-carboxy ibuprofen; S-carboxy ibuprofen glucuronide; Cob(I)alamin; Cob(II)alamin; Carbamazepine; Carbamazepine Glucuronide; Cadmium; CD6168; CD6168 Glucuronide; L-cysteinylglycine; Chloramphenicol; Chloramphenicol 3-Glucuronide; Choline; Citrate; Chloride; Celecoxib; Carboxycelecoxib; Carboxycelecoxib Glucuronide; Celecoxib Glucuronide; Clopidogrel Carboxylic Acid; Clopidogrel Acyl-Beta-D-Glucuronide; Carbon dioxide; Co2+; cerivastatin-M1; cerivastatin-M23; Cu2+; cerivastatin-M1-glucuronide; cerivastatin-M23-glucuronide; L-cysteine; Cytidine; Clonazepam; Deaminated Amiodarone (M5); Deaminated Amiodarone Glucuronide (M14); 2-deoxyadenosine; Diclofenac; Diclofenac Acyl Glucuronide; Deoxycytidine; Di-N-Desethylamiodarone (DDEA); Di-N-Desethylamiodarone Glucuronide Conjugate (DDEA_Glc); Desmethylastemizole; Desmethylastemozole Glucuronide; Gemcitabine; 2,2-Difluorodeoxyuridine; Deoxyguanosine; 5,6-Dihydro-5-fluorouracil; 3-(2,3-Dihydroxyphenyl)propanoate; Digoxin; Digoxin 16-Glucuronide; Deoxyinosine; Deleobuvir; Deleobuvir Glucuronide; Dimethyl sulfide; Dimethyl sulfoxide; 5-O-Desmethyl Donepezil; 6-O-Desmethyldonepezil; Donepezil Metabolite M11; Donepezil Metabolite M12; Donepezil Metabolite M13; Donepezil Metabolite M14; Donepezil Metabolite M9; Etravarine Dihydroxylated (M4, M5, M6); Etravarine Dihydroxylated Glucuronide; Dihydroxyvoriconazole; Dihydroxyvoriconazole Glucuronide; Dopamine; 2-deoxy-D-ribose; Deoxyuridine; Dextrorphan; Dextrorphan O-Glucuronide; Efavirenz; Efavirenz Glucuronide; Eltrombopag; Eltrombopag Glucuronide (M2); Eltrombopag M3 (Glucuronide Conjugate); Eltrombopag M4 (Glucuronide Conjugate); Estradiol c; 17beta-estradiol 3-glucosiduronic acid; Estriol c; 16-Glucuronide-estriol; Estrone cytosol; estrone 3-glucosiduronic acid; ethanesulfonate; Ethanol; Ezetimibe; Ezetimibe Glucuronide; Fe2+; Fe3+; Ferrichrome; Formate; D-Fructose; L-Fucose 1-phosphate; Fumarate; fluvastatin; fluvstatin-glucuronide; des-isopropyl-dihydro-fluvastatin-tetranor; des-isopropyl-dihydro-fluvastatin-tetranor-glucuronide; D-Glucose 6-phosphate; D-Galactose; D-Galactarate; galactitol; D-Galacturonate; D-Glucosamine; glycolaldehyde; glucuronide-conjugate of 3-methoxy-acetaminophen; D-glucose; D-gluconate; D-glucarate(2-); D-glucuronate; L-glutamine; Galantamine; Galantamine Glucuronide; L-glutamate; Glycine; Glycyl-L-asparagine; Glycyl-L-aspartate; glycine betaine; Glycerol; Glycerol 3-phosphate; Gly-Cys; Glycyl-L-glutamine; Glycyl-L-glutamate; Glycylleucine; Glycyl-L-methionine; Glycylphenylalanine; Glycylproline; Glycyl-L-tyrosine; Gemfibrozil; Gemfibrozil 1-O-Beta-Glucuronide; Gemfibrozil M1 (4-Ring Hydroxylated Metabolite); Gemfibrozil M2 (Benzyl Alcohol Metabolite); Gemfibrozil M3 (Benzoic Acid Metabolite); M3 Glucuronide; M2 Glucuronide; M1 Glucuronide; Guanosine; glucuronide-thiomethyl-acetaminophen conjugate; proton; Water; Hexadecanoate (n-C16:0); hexanesulfonate; Hg2+; L-histidine; Hesperetin; Hesperetin 3,7-Diglucuronide; Hesperetin 3-O-Glucuronide (Aglycone Of Hesperidin); Hesperetin 3-O-Sulfate; Hesperetin 3-O-Glucuronide 7-Sulfate; Hesperetin 7-O-Glucuronide (Aglycone Of Hesperidin); Hesperetin 7-O-Sulfate.

Boundary reactions, extracellular space, both ways: Hesperetin 7-O-Glucuronide 3-Sulfate; Hypoxanthine; ibuprofen-S; ibuprofen acyl glucuronide; L-isoleucine; Indomethacin; Indomethacin Glucuronide; Indole; Inosine; Indinavir; Indanyl Glucuronide M1; Isethionic acid; Isosorbide 5-Mononitrate; Isosorbide 5-Mononitrate 2-Beta-D-Glucuronide; potassium; Ketoprofen (2-(3-Benzoylphenyl)Propionic Acid); Ketoprofen Glucuronide; D-lactate; L-lactate; Lactulose; L-leucine; Losartan-E3174/ losartan-M6; Losartan; Losartan-N1-glucuronide; Losartan-M4 (glucuronide derivative); Losartan-N2-glucuronide / Losartan-M7; L-lysine; L-malate; Maltose; Maltohexaose; maltotriose; D-Mannose; D-Mannose 6-phosphate; mannotriose (beta-1,4); Midazolam; Midazolam Glucuronide; Midazolam-Glucuronide; Melibiose; methanol; D-Methionine; L-methionine; L-methionyl-L-alanine; L-methionine-R-sulfoxide; L-Methionine Sulfoxide; magnesium; Misonidazole; Misonidazole Glucuronide; Mn2+; D-Mannitol; 3-(n-Morpholino)Propanesulfonic Acid; Menaquinone 8; Morphine; Morphine 3-Glucuronide; Morphine 6-Glucuronide; methanesulfonate; Metronidazole; Metronidazole Beta-D-Glucuronide; Sodium; Nitrosochloramphenicol; Ammonium; NMN; Nitrite; Nitrate; Nisoldipine (M5); Nisoldipine (M5) Glucuronide; Norverapamil; Norverapamil Glucuronide; Nitrazepam, Benzalin, Neozepam; O2; octadecanoate (n-C18:0); O-Desmethylepigalantamine; O-Desmethylepigalantamine Glucuronide; O-Desmethylgalantamine; O-Desmethylgalantamine Glucuronide; Etravarine Monohydroxylated (M1, M2, M3); Etravarine Monohydroxylated Glucuronide (M7); P-Hydroxyphenobarbital; Phenobarbital O-Glucuronide; Ornithine; Lead; p-Cresol; L-phenylalanine; Protoheme; p-hydroxyphenylpropionic acid; 3-(3-Hydroxyphenyl)Propionate Glucuronide; Phenacetin Glucuronide; hydrogenphosphate; Pimelate; (R)-Pantothenate; Diphosphate; Phenylpropanoate; L-proline; Probenecid; Probenecid Acyl Beta-D-Glucuronide; Prontosil; Prontosil Glucuronide; Propranolol; Propranolol Glucuronide; Paroxetine Mi; Paroxetine Mii; Paroxetine Mii Glucuronide; Paroxetine Mi Glucuronide; Putrescine; pitavastatin; pitavastatin-glucuronide; pravastatin; pravastatin glucuronide; Ubiquinone-8; R406; Lactam N-Glucuronide Of R406; R529; Glucuronide R529; R788 (Fostamatinib); Regorafenib; regorafenib-N-ß-glucuronide; Repaglinide; Repaglinide Acyl-Beta-D-Glucuronide; D-ribose; SKF 104557 (N-Despropyl Ropinirole); SKF 104557 Carbamyl Glucuronide; SKF 96990; SKF 96990 Glucuronide; Hydroxy Ropinirole; SKF 89124 Glucuronide; rosuvastatin; rosuvastatin-glucuronide; Salicin; Sb-611855 (Intermediate Of M3); Sb_Y (Intermediate Of M4); D-glucitol; SCH 488128; SCH 57871; SCH 57871 Glucuronide; selenate; selenite; D-serine; L-serine; Nw 1689 (N-Dealkylated Safinamide); Nw 1689 Acyl Glucuronide; Sulfathiazole; Sulfathiazole Glucuronide; Siroheme; simvastatin-acyl-glucuronide; 2-Sulfamoylacetylphenol; 2-Sulfamoylacetylphenol Glucuronide; simvastatin dihydroxy acid form; SN-38; SN38 glucuronide; sulfate; Spermidine.

Boundary reactions, extracellular space, both ways: Sulfinpyrazone; Sulfinpyrazone Glucuronide; Sulfinpyrazone Sulfone; Sulfinpyrazone Sulfone Glucuronide; Sitagliptin; Sitagliptin M3 (Ether Glucuronide Conjugate Of A Hydroxylated Derivative); Sitagliptin M4 (N-Carbomyl Glucuronide Conjugate); Succinate; Sucrose; sulfoacetate; N-(2-Methyl-3-Chlorophenyl)-Anthranilic Acid; Taurine; Troglitazone; Troglitazone Glucuronide; Thiamin; L-threonine; thiomethyl-sulphoxide-conjugate-acetaminophen; Thymidine; Tolfenamic Acid; Tolfenamic Acid 1A; Tolfenamic Acid 1B; Tolfenamic Acid 1X; Tolfenamic Acid 2; Tolfenamic Acid 2A; Tolfenamic Acid 3; Tolfenamic Acid 4; N-(2-Hydroxymethyl-3-Chlorophenyl)-Anthranilic Acid; N-(2-Hydroxymethyl-3-Chloro-4-Hydroxyphenyl)-Anthranilic Acid; N-(2-Formyl-3-Chlorophenyl) Anthranilic Acid; N-(2-Methyl-3- Chloro-4-Hydroxyphenyl)-Anthranilic Acid; Tolfenamic Acid M4A; N-(2-Methyl-3-Chloro-5-Hydroxyphenyl)-Anthranilic Acid; Tolfenamic Acid M5A; Tolfenamic Acid M5B; N-(2-Carboxy-3-Chlorophenyl)-Anthranilic Acid; N-(2-Methyl-3-Chloro-4-Metoxyphenyl)-Anthranilic Acid; Telmisartan; Telmisartan Glucuronide; trimethylamine; thiomethyl-conjugate-acetaminophen; Trimethylamine N-oxide; Tolcapone; Tolcapone N-Acetyl Amino Metabolite; Tolcapone N-Acetyl Amino Glucuronide; Tolcapone Amine Derivative; Tolcapone Amine Glucuronide; Tolcapone 3-Beta-D-Glucuronide; Tempol 1-O-Glucuronide And 4-O-Glucoside; Tempol 4-O-Glucoside; Tempol 4-O-Glucuronide; Tempol Hydroxylamine; Trehalose; L-tryptophan; thiomethyl-sulphoxide-acetaminophen-glucuronide; thiosulfate(2-); tetradecanoate (n-C14:0); L-tyrosine; uracil; Uridine; L-valine; Xanthine; aldehydo-D-xylose; Zinc.